AGORA2 Escherichia coli O103H2 str CVM9450: ROS detoxification
Organism: Escherichia coli O103H2 str CVM9450
3 reactions and 10 genes.

reaction | equation | compartment | EC | gene rule | PMID
Superoxide Dismutase | 2 H+ + 2 superoxide -> Hydrogen peroxide + O2 | cytosol | 1.15.1.1 | BD93_RS10505 or (WP_000007283.1 or BD93_RS17920) or (BD93_RS01060 or BD93_RS17970) or WP_001297064.1 or WP_001296937.1 | -
hydrogen peroxide reductase (thioredoxin) | Hydrogen peroxide + Reduced thioredoxin -> 2 H2O + Oxidized thioredoxin | cytosol | 1.11.1.7 | BD93_RS19295 | -
Hydrogen-Peroxide:Hydrogen-Peroxide Oxidoreductase Ec:1.11.1.6 | 2 Hydrogen peroxide -> 2 H2O + O2 | cytosol | 1.11.1.6 | (BD93_RS17550 or BD93_RS10135) or (BD93_RS10135 or BD93_RS17550) | -

Genes: BD93_RS10505, WP_000007283.1, BD93_RS17920, BD93_RS01060, BD93_RS17970, WP_001297064.1, WP_001296937.1, BD93_RS19295, BD93_RS17550, BD93_RS10135